Galactose metabolism in Saccharomyces cerevisiae S288C
Subsystem of Model Exported from COBRA Toolbox (hongzhonglu/yeast_GEM_multi_omics_analysis), a genome-scale metabolic model of Saccharomyces cerevisiae S288C. It holds 5 reactions and 2 genes.

1. UTP-glucose-1-phosphate uridylyltransferase
   D-glucose 1-phosphate + H+ + UTP <-> diphosphate + UDP-D-glucose  (cytoplasm)
   Genes: YHL012W or UGP1
   Note: MetaNetX ID curated (PR #220)

2. ATP:D-tagatose 6-phosphotransferase
   ATP + D-tagatose -> ADP + H+ + D-tagatofuranose 6-phosphate  (cytoplasm)

3. D-tagatose 6-phosphate 4-epimerase
   D-tagatofuranose 6-phosphate <-> D-fructose 6-phosphate  (cytoplasm)
   Note: added after the Biolog update (PR #149); D-tagatose_C Source

4. a-galactosidase (stachyose)
   H2O + stachyose -> D-galactose + raffinose  (cytoplasm)
   Note: metabolites observed in metabolomics data (PR #156)

5. stachyose synthase
   sucrose + stachyose -> 2 raffinose  (cytoplasm)
   Note: metabolites observed in metabolomics data (PR #156)